I46 (AGStecher/OMM12-Resource): pyridoxal 5'-phosphate biosynthesis I
Organism: [Clostridium] innocuum
4 reactions and 3 genes.

- H2O + NAD + D-Erythrose4-phosphate <-> 2 H+ + NADH + 4-Phosphoerythronate in the cytosol. D-erythrose 4-phosphate:NAD+ oxidoreductase (EC 1.2.1.72), encoded by QQR24967_1.
- 2-Oxoglutarate + phosphoserine <-> L-Glutamate + 3-Phosphonooxypyruvate in the cytosol. 3-Phosphoserine:2-oxoglutarate aminotransferase (EC 2.6.1.52), encoded by QQR25425_1.
- 2-Oxoglutarate + 4-(Phosphonooxy)-threonine <-> L-Glutamate + 2-Oxo-3-hydroxy-4-phosphobutanoate in the cytosol. O-Phospho-4-hydroxy-L-threonine:2-oxoglutarate aminotransferase (EC 2.6.1.52), encoded by QQR25425_1.
- H+ + Pyruvate + Glyceraldehyde3-phosphate -> CO2 + 1-deoxy-D-xylulose5-phosphate in the cytosol. 1-Deoxy-D-xylulose-5-phosphate pyruvate-lyase (carboxylating) (EC 2.2.1.7, 4.1.3.37), encoded by QQR26452_1.